One subsystem of AGORA2 Salmonella enterica subsp enterica serovar Agona str 60 O 08, a genome-scale metabolic model of Salmonella enterica subsp enterica serovar Agona str 60 O 08, version 2.01: 206 reactions and 68 genes (part 2 of 2).

105. anteisoheptadecanoyl-phosphatidylserine decarboxylase, EC 4.1.1.65
   H+ + Phosphatidylserine (14-methyl-hexadecanoyl, anteiso-C17) -> CO2 + Phosphatidylethanolamine (14-methyl-hexadecanoyl, anteiso-C17)  (cytosol)
   Genes: SA60_RS11060

106. isotetradecanoyl-glycerol-3-phosphate O-acyltransferase, EC 2.3.1.15
   Glycerol 3-phosphate + H+ + fa1coa,Iso-C14:0 CoA Isotetradecanoyl-CoA -> 1-isotetradecanoyl-sn-glycerol 3-phosphate (12-methyl-tridecanoyl, iso-C14) + CoA  (cytosol)
   Genes: (SA60_RS17510 or WP_001272784.1) or (SA60_RS26470 and SA60_RS08885)

107. isotetradecanoyl-1-acylglycerol-3-phosphate O-acyltransferase, EC 2.3.1.51
   1-isotetradecanoyl-sn-glycerol 3-phosphate (12-methyl-tridecanoyl, iso-C14) + fa1coa,Iso-C14:0 CoA Isotetradecanoyl-CoA -> CoA + H+ + 1,2-diisotetradecanoyl-sn-glycerol 3-phosphate (12-methyl-tridecanoyl, iso-C14)  (cytosol)
   Genes: SA60_RS08080 or WP_000965730.1

108. isotetradecanoyl-phosphatidate cytidylyltransferase, EC 2.7.7.41
   CTP + H+ + 1,2-diisotetradecanoyl-sn-glycerol 3-phosphate (12-methyl-tridecanoyl, iso-C14) -> CDP-1,2-diisotetradecanoylglycerol (12-methyl-tridecanoyl, iso-C14) + Diphosphate  (cytosol)
   Genes: SA60_RS27500 or WP_000922422.1

109. isotetradecanoyl-CDPdiacylglycerolsn-glycerol-3-phosphate 3-phosphatidyltransferase, EC 2.7.8.5
   CDP-1,2-diisotetradecanoylglycerol (12-methyl-tridecanoyl, iso-C14) + Glycerol 3-phosphate -> CMP + H+ + Phosphatidylglycerophosphate (12-methyltridecanoyl, iso-C14)  (cytosol)
   Genes: WP_001160192.1 or SA60_RS16475

110. isotetradecanoyl-Phosphatidylglycerophosphate phosphohydrolase, EC 3.1.3.27
   H2O + Phosphatidylglycerophosphate (12-methyltridecanoyl, iso-C14) -> Phosphatidylglycerol (12-methyltridecanoyl, iso-C14) + phosphate  (cytosol)
   Genes: (SA60_RS21735 or WP_024141926.1) or (SA60_RS15145 or WP_000948651.1)

111. isotetradecanoyl-CDPdiacylglycerol-serine O-phosphatidyltransferase, EC 2.7.8.8
   CDP-1,2-diisotetradecanoylglycerol (12-methyl-tridecanoyl, iso-C14) + L-serine -> CMP + H+ + Phosphatidylserine (12-methyl-tridecanoyl, iso-C14)  (cytosol)
   Genes: SA60_RS13580

112. isotetradecanoyl-phosphatidylserine decarboxylase, EC 4.1.1.65
   H+ + Phosphatidylserine (12-methyl-tridecanoyl, iso-C14) -> CO2 + Phosphatidylethanolamine (12-methyl-tridecanoyl, iso-C14)  (cytosol)
   Genes: SA60_RS11060

113. isopentadecanoyl-glycerol-3-phosphate O-acyltransferase, EC 2.3.1.15
   Glycerol 3-phosphate + H+ + fa3coa,Iso-C15:0 CoA Isopentadecanoyl-CoA -> 1-isopentadecanoyl-sn-glycerol 3-phosphate (13-methyl-tetradecanoyl, iso-C15) + CoA  (cytosol)
   Genes: (WP_001272784.1 or SA60_RS17510) or (SA60_RS08885 and SA60_RS26470)

114. isopentadecanoyl-1-acylglycerol-3-phosphate O-acyltransferase, EC 2.3.1.51
   1-isopentadecanoyl-sn-glycerol 3-phosphate (13-methyl-tetradecanoyl, iso-C15) + fa3coa,Iso-C15:0 CoA Isopentadecanoyl-CoA -> CoA + H+ + 1,2-diisopentadecanoyl-sn-glycerol 3-phosphate (13-methyl-tetradecanoyl, iso-C15)  (cytosol)
   Genes: WP_000965730.1 or SA60_RS08080

115. isopentadecanoyl-phosphatidate cytidylyltransferase, EC 2.7.7.41
   CTP + H+ + 1,2-diisopentadecanoyl-sn-glycerol 3-phosphate (13-methyl-tetradecanoyl, iso-C15) -> CDP-1,2-diisopentadecanoylglycerol (13-methyl-tetradecanoyl, iso-C15) + Diphosphate  (cytosol)
   Genes: SA60_RS27500 or WP_000922422.1

116. isopentadecanoyl-CDPdiacylglycerolsn-glycerol-3-phosphate 3-phosphatidyltransferase, EC 2.7.8.5
   CDP-1,2-diisopentadecanoylglycerol (13-methyl-tetradecanoyl, iso-C15) + Glycerol 3-phosphate -> CMP + H+ + Phosphatidylglycerophosphate (13-methyltetradecanoyl, iso-C15)  (cytosol)
   Genes: WP_001160192.1 or SA60_RS16475

117. isopentadecanoyl-Phosphatidylglycerophosphate phosphohydrolase, EC 3.1.3.27
   H2O + Phosphatidylglycerophosphate (13-methyltetradecanoyl, iso-C15) -> Phosphatidylglycerol (13-methyltetradecanoyl, iso-C15) + phosphate  (cytosol)
   Genes: (SA60_RS21735 or WP_024141926.1) or (SA60_RS15145 or WP_000948651.1)

118. isopentadecanoyl-CDPdiacylglycerol-serine O-phosphatidyltransferase, EC 2.7.8.8
   CDP-1,2-diisopentadecanoylglycerol (13-methyl-tetradecanoyl, iso-C15) + L-serine -> CMP + H+ + Phosphatidylserine (13-methyl-tetradecanoyl, iso-C15)  (cytosol)
   Genes: SA60_RS13580

119. isopentadecanoyl-phosphatidylserine decarboxylase, EC 4.1.1.65
   H+ + Phosphatidylserine (13-methyl-tetradecanoyl, iso-C15) -> CO2 + Phosphatidylethanolamine (13-methyl-tetradecanoyl, iso-C15)  (cytosol)
   Genes: SA60_RS11060

120. isohexadecanoyl-glycerol-3-phosphate O-acyltransferase, EC 2.3.1.15
   Glycerol 3-phosphate + H+ + fa6coa,Iso-C16:0 CoA Isohexadecanoyl-CoA -> 1-isohexadecanoyl-sn-glycerol 3-phosphate (14-methyl-pentadecanoyl, iso-C16) + CoA  (cytosol)
   Genes: (SA60_RS17510 or WP_001272784.1) or (SA60_RS08885 and SA60_RS26470)

121. isohexadecanoyl-1-acylglycerol-3-phosphate O-acyltransferase, EC 2.3.1.51
   1-isohexadecanoyl-sn-glycerol 3-phosphate (14-methyl-pentadecanoyl, iso-C16) + fa6coa,Iso-C16:0 CoA Isohexadecanoyl-CoA -> CoA + H+ + 1,2-diisohexadecanoyl-sn-glycerol 3-phosphate (14-methyl-pentadecanoyl, iso-C16)  (cytosol)
   Genes: SA60_RS08080 or WP_000965730.1

122. isohexadecanoyl-phosphatidate cytidylyltransferase, EC 2.7.7.41
   CTP + H+ + 1,2-diisohexadecanoyl-sn-glycerol 3-phosphate (14-methyl-pentadecanoyl, iso-C16) -> CDP-1,2-diisohexadecanoylglycerol (14-methyl-pentadecanoyl, iso-C16) + Diphosphate  (cytosol)
   Genes: WP_000922422.1 or SA60_RS27500

123. isohexadecanoyl-CDPdiacylglycerolsn-glycerol-3-phosphate 3-phosphatidyltransferase, EC 2.7.8.5
   CDP-1,2-diisohexadecanoylglycerol (14-methyl-pentadecanoyl, iso-C16) + Glycerol 3-phosphate -> CMP + H+ + Phosphatidylglycerophosphate (14-methylpentadecanoyl, iso-C16)  (cytosol)
   Genes: SA60_RS16475 or WP_001160192.1

124. isohexadecanoyl-Phosphatidylglycerophosphate phosphohydrolase, EC 3.1.3.27
   H2O + Phosphatidylglycerophosphate (14-methylpentadecanoyl, iso-C16) -> Phosphatidylglycerol (14-methylpentadecanoyl, iso-C16) + phosphate  (cytosol)
   Genes: (SA60_RS21735 or WP_024141926.1) or (WP_000948651.1 or SA60_RS15145)

125. isohexadecanoyl-CDPdiacylglycerol-serine O-phosphatidyltransferase, EC 2.7.8.8
   CDP-1,2-diisohexadecanoylglycerol (14-methyl-pentadecanoyl, iso-C16) + L-serine -> CMP + H+ + Phosphatidylserine (14-methyl-pentadecanoyl, iso-C16)  (cytosol)
   Genes: SA60_RS13580

126. isohexadecanoyl-phosphatidylserine decarboxylase, EC 4.1.1.65
   H+ + Phosphatidylserine (14-methyl-pentadecanoyl, iso-C16) -> CO2 + Phosphatidylethanolamine (14-methyl-pentadecanoyl, iso-C16)  (cytosol)
   Genes: SA60_RS11060

127. isoheptadecanoyl-glycerol-3-phosphate O-acyltransferase, EC 2.3.1.15
   Glycerol 3-phosphate + fa11coa, Iso-C17:0 CoA Isoheptadecanoyl-CoA -> 1-isoheptadecanoyl-sn-glycerol 3-phosphate (15-methyl-hexadecanoyl, iso-C17) + CoA  (cytosol)
   Genes: (SA60_RS17510 or WP_001272784.1) or (SA60_RS08885 and SA60_RS26470)

128. isoheptadecanoyl-1-acylglycerol-3-phosphate O-acyltransferase, EC 2.3.1.51
   1-isoheptadecanoyl-sn-glycerol 3-phosphate (15-methyl-hexadecanoyl, iso-C17) + fa11coa, Iso-C17:0 CoA Isoheptadecanoyl-CoA -> CoA + 1,2-diisoheptadecanoyl-sn-glycerol 3-phosphate (15-methyl-hexadecanoyl, iso-C17)  (cytosol)
   Genes: SA60_RS08080 or WP_000965730.1

129. isoheptadecanoyl-phosphatidate cytidylyltransferase, EC 2.7.7.41
   CTP + H+ + 1,2-diisoheptadecanoyl-sn-glycerol 3-phosphate (15-methyl-hexadecanoyl, iso-C17) -> CDP-1,2-diisoheptadecanoylglycerol (15-methyl-hexadecanoyl, iso-C17) + Diphosphate  (cytosol)
   Genes: SA60_RS27500 or WP_000922422.1

130. isoheptadecanoyl-CDPdiacylglycerolsn-glycerol-3-phosphate 3-phosphatidyltransferase, EC 2.7.8.5
   CDP-1,2-diisoheptadecanoylglycerol (15-methyl-hexadecanoyl, iso-C17) + Glycerol 3-phosphate -> CMP + H+ + Phosphatidylglycerophosphate (15-methyl-hexadecanoyl, iso-C17)  (cytosol)
   Genes: WP_001160192.1 or SA60_RS16475

131. isoheptadecanoyl-Phosphatidylglycerophosphate phosphohydrolase, EC 3.1.3.27
   H2O + Phosphatidylglycerophosphate (15-methyl-hexadecanoyl, iso-C17) -> Phosphatidylglycerol (15-methyl-hexadecanoyl, iso-C17) + phosphate  (cytosol)
   Genes: (SA60_RS21735 or WP_024141926.1) or (WP_000948651.1 or SA60_RS15145)

132. isoheptadecanoyl-CDPdiacylglycerol-serine O-phosphatidyltransferase, EC 2.7.8.8
   CDP-1,2-diisoheptadecanoylglycerol (15-methyl-hexadecanoyl, iso-C17) + L-serine -> CMP + H+ + Phosphatidylserine (15-methyl-hexadecanoyl, iso-C17)  (cytosol)
   Genes: SA60_RS13580

133. isoheptadecanoyl-phosphatidylserine decarboxylase, EC 4.1.1.65
   H+ + Phosphatidylserine (15-methyl-hexadecanoyl, iso-C17) -> CO2 + Phosphatidylethanolamine (15-methyl-hexadecanoyl, iso-C17)  (cytosol)
   Genes: SA60_RS11060

134. Glycerol-3-Phosphate Dehydrogenase (NAD), EC 1.1.1.94
   Glycerol 3-phosphate + NAD+ <-> Dihydroxyacetone phosphate + H+ + NADH  (cytosol)
   Genes: SA60_RS20265 or SA60_RS20265

135. Alkaline Phosphatase, EC 3.1.3.1
   Dihydroxyacetone phosphate + H2O -> glycerone + phosphate  (cytosol)
   Genes: WP_000217910.1 or WP_000985574.1

136. Acyl-CoA:glycerone-phosphate O-acyltransferase
   Acyl coenzyme A + Dihydroxyacetone phosphate <-> 1-acylglycerone 3-phosphate(2-) + CoA + H+  (cytosol)
   Genes: SA60_RS17785 or WP_001122767.1

137. glycerol-3-phosphate dehydrogenase (NADP), EC 1.1.1.94
   Glycerol 3-phosphate + NADP+ -> Dihydroxyacetone phosphate + H+ + NADPH  (cytosol)
   Genes: SA60_RS20265 or SA60_RS20265

138. glycerol-3-phosphate dehydrogenase (ubiquinone-8), EC 1.1.99.5
   Glycerol 3-phosphate + Ubiquinone-8 -> Dihydroxyacetone phosphate + Ubiquinol-8  (cytosol)
   Genes: WP_000448178.1

139. glycerol-3-phosphate dehydrogenase (menaquinone-8), EC 1.1.99.5
   Glycerol 3-phosphate + Menaquinone 8 -> Dihydroxyacetone phosphate + Menaquinol 8  (cytosol)
   Genes: SA60_RS12710 or ((SA60_RS14815 or WP_000667161.1) and SA60_RS14820)

140. glycerol-3-phosphate dehydrogenase (demethylmenaquinone-8), EC 1.1.99.5
   2-Demethylmenaquinone 8 + Glycerol 3-phosphate -> 2-Demethylmenaquinol 8 + Dihydroxyacetone phosphate  (cytosol)
   Genes: SA60_RS12710 or (SA60_RS14820 and (WP_000667161.1 or SA60_RS14815))

141. glycerol 3 phosphate dehydrogenase FAD irreversible
   FAD + Glycerol 3-phosphate -> Dihydroxyacetone phosphate + FADH2  (cytosol)
   Genes: (WP_000667161.1 or SA60_RS14815) or SA60_RS12710 or SA60_RS14820 or WP_000448178.1

142. Phosphatidylserine syntase (n-C14:0), EC 2.7.8.8
   CDP-1,2-ditetradecanoylglycerol + L-serine -> CMP + H+ + phosphatidylserine (ditetradecanoyl, n-C14:0)  (cytosol)
   Genes: SA60_RS13580

143. Phosphatidylserine decarboxylase (n-C14:0), EC 4.1.1.65
   H+ + phosphatidylserine (ditetradecanoyl, n-C14:0) -> CO2 + phosphatidylethanolamine (ditetradecanoyl, n-C14:0)  (cytosol)
   Genes: SA60_RS11060

144. N-Acyl-L-amino-acid amidohydrolase
   N-Acyl-L-amino acid + H2O <-> R total + H+ + L-2-Amino acid  (cytosol)
   Genes: WP_001277822.1

145. CDP-choline:1-alkyl-2-acetylglycerol cholinephosphotransferase
   1-Alkyl-2-acetyl-sn-glycerol + CDPcholine <-> 2-Acetyl-1-alkyl-sn-glycero-3-phosphocholine + CMP + H+  (cytosol)
   Genes: WP_000052221.1

146. 6-carboxyhexanoate-CoA ligase, EC 6.2.1.14
   ATP + CoA + Pimelate -> AMP + Pimeloyl-CoA + Diphosphate  (cytosol)

147. diacylglycerol kinase (n-C12:0), EC 2.7.1.107
   1,2-Diacyl-sn-glycerol (didodecanoyl, n-C12:0) + ATP -> ADP + H+ + 1,2-didodecanoyl-sn-glycerol 3-phosphate  (cytosol)
   Genes: SA60_RS17505 or WP_000002900.1

148. diacylglycerol kinase (n-C14:0), EC 2.7.1.107
   1,2-Diacyl-sn-glycerol (ditetradecanoyl, n-C14:0) + ATP -> ADP + H+ + 1,2-ditetradecanoyl-sn-glycerol 3-phosphate  (cytosol)
   Genes: SA60_RS17505 or WP_000002900.1

149. diacylglycerol kinase (n-C14:1), EC 2.7.1.107
   1,2-Diacyl-sn-glycerol (ditetradec-7-enoyl, n-C14:1) + ATP -> ADP + H+ + 1,2-ditetradec-7-enoyl-sn-glycerol 3-phosphate  (cytosol)
   Genes: SA60_RS17505 or WP_000002900.1

150. diacylglycerol kinase (n-C16:0), EC 2.7.1.107
   1,2-Diacyl-sn-glycerol (dihexadecanoyl, n-C16:0) + ATP -> ADP + H+ + 1,2-dihexadecanoyl-sn-glycerol 3-phosphate  (cytosol)
   Genes: SA60_RS17505 or WP_000002900.1

151. diacylglycerol kinase (n-C16:1), EC 2.7.1.107
   1,2-Diacyl-sn-glycerol (dihexadec-9-enoyl, n-C16:1) + ATP -> ADP + H+ + 1,2-dihexadec-9-enoyl-sn-glycerol 3-phosphate  (cytosol)
   Genes: WP_000002900.1 or SA60_RS17505

152. diacylglycerol kinase (n-C18:0), EC 2.7.1.107
   1,2-Diacyl-sn-glycerol (dioctadecanoyl, n-C18:0) + ATP -> ADP + H+ + 1,2-dioctadecanoyl-sn-glycerol 3-phosphate  (cytosol)
   Genes: WP_000002900.1 or SA60_RS17505

153. diacylglycerol kinase (n-C18:1), EC 2.7.1.107
   1,2-Diacyl-sn-glycerol (dioctadec-11-enoyl, n-C18:1) + ATP -> ADP + H+ + 1,2-dioctadec-11-enoyl-sn-glycerol 3-phosphate  (cytosol)
   Genes: WP_000002900.1 or SA60_RS17505

154. Ethanolamine-Phosphate Cytidylyltransferase, EC 2.7.7.14
   (2-Aminoethyl)phosphonate + CTP + H+ -> CMP-2-aminoethylphosphonate + Diphosphate  (cytosol)
   Genes: SA60_RS10180

155. Glycerophosphodiester Phosphodiesterase (Glycerophosphocholine), EC 3.1.4.2, 3.1.4.46
   sn-Glycero-3-phosphocholine + H2O -> Choline + Glycerol 3-phosphate + H+  (cytosol)
   Genes: (SA60_RS12840 or WP_000073548.1 or WP_000858952.1) or SA60_RS14830

156. Choline dehydrogenase (NADP)
   Choline + NADP+ <-> betaine aldehyde + H+ + NADPH  (cytosol)
   Genes: SA60_RS10400 or WP_000864936.1 or WP_000152567.1 or SA60_RS14955 or SA60_RS15865

157. Phosphatidylcholine:Sterol O-Acyltransferase, EC 2.3.1.43
   cholesterol + Phosphatidylcholine -> lysophosphatidylcholine + cholesterol ester  (cytosol)
   Genes: SA60_RS25930 or WP_000118931.1

158. Lysolecithin 2,3-acylmutase
   2-Acyl-Sn-Glycero-3-Phosphocholine <-> lysophosphatidylcholine  (cytosol)
   Genes: WP_000071169.1 or SA60_RS14375

159. anteisoheptadecanoyl-Diacylglycerol kinase, EC 2.7.1.107
   1,2-Dianteisoheptadecanoyl-sn-glycerol + ATP -> ADP + H+ + 1,2-dianteisoheptadecanoyl-sn-glycerol 3-phosphate (14-methyl-hexadecanoyl, anteiso-C17)  (cytosol)
   Genes: SA60_RS17505 or WP_000002900.1

160. anteisopentadecanoyl-Diacylglycerol kinase, EC 2.7.1.107
   1,2-Dianteisopentadecanoyl-sn-glycerol + ATP -> ADP + H+ + 1,2-dianteisopentadecanoyl-sn-glycerol 3-phosphate (12-methyl-tetradecanoyl, anteiso-C15)  (cytosol)
   Genes: WP_000002900.1 or SA60_RS17505

161. isoheptadecanoyl-Diacylglycerol kinase, EC 2.7.1.107
   1,2-Diisoheptadecanoyl-sn-glycerol + ATP -> ADP + H+ + 1,2-diisoheptadecanoyl-sn-glycerol 3-phosphate (15-methyl-hexadecanoyl, iso-C17)  (cytosol)
   Genes: WP_000002900.1 or SA60_RS17505

162. isohexadecanoyl-Diacylglycerol kinase, EC 2.7.1.107
   1,2-Diisohexadecanoyl-sn-glycerol + ATP -> ADP + H+ + 1,2-diisohexadecanoyl-sn-glycerol 3-phosphate (14-methyl-pentadecanoyl, iso-C16)  (cytosol)
   Genes: WP_000002900.1 or SA60_RS17505

163. isopentadecanoyl-Diacylglycerol kinase, EC 2.7.1.107
   1,2-Diisopentadecanoyl-sn-glycerol + ATP -> ADP + H+ + 1,2-diisopentadecanoyl-sn-glycerol 3-phosphate (13-methyl-tetradecanoyl, iso-C15)  (cytosol)
   Genes: WP_000002900.1 or SA60_RS17505

164. isotetradecanoyl-Diacylglycerol kinase, EC 2.7.1.107
   1,2-Diisotetradecanoyl-sn-glycerol + ATP -> ADP + H+ + 1,2-diisotetradecanoyl-sn-glycerol 3-phosphate (12-methyl-tridecanoyl, iso-C14)  (cytosol)
   Genes: WP_000002900.1 or SA60_RS17505

165. Lysophospholipase L1 (2-acylglycerophosphoethanolamine, n-C12:0), EC 3.1.1.5
   1-Acyl-sn-glycero-3-phosphoethanolamine (n-C12:0) + H2O -> laurate + sn-Glycero-3-phosphoethanolamine + H+  (cytosol)
   Genes: SA60_RS25000 or WP_000487685.1

166. Glycerophosphodiester phosphodiesterase (Glycerophosphoethanolamine), EC 3.1.4.46
   sn-Glycero-3-phosphoethanolamine + H2O -> Ethanolamine + Glycerol 3-phosphate + H+  (cytosol)
   Genes: (WP_000073548.1 or WP_000858952.1 or SA60_RS12840) or SA60_RS14830

167. Lysophospholipase L1 (2-acylglycerophosphoethanolamine, n-C14:0), EC 3.1.1.5
   1-Acyl-sn-glycero-3-phosphoethanolamine (n-C14:0) + H2O -> sn-Glycero-3-phosphoethanolamine + H+ + tetradecanoate (n-C14:0)  (cytosol)
   Genes: WP_000487685.1 or SA60_RS25000

168. Lysophospholipase L1 (2-acylglycerophosphoethanolamine, n-C14:1), EC 3.1.1.5
   1-Acyl-sn-glycero-3-phosphoethanolamine (n-C14:1) + H2O -> sn-Glycero-3-phosphoethanolamine + H+ + tetradecenoate (n-C14:1)  (cytosol)
   Genes: SA60_RS25000 or WP_000487685.1

169. Lysophospholipase L1 (2-acylglycerophosphoethanolamine, n-C16:0), EC 3.1.1.5
   1-Acyl-sn-glycero-3-phosphoethanolamine (n-C16:0) + H2O -> sn-Glycero-3-phosphoethanolamine + H+ + Hexadecanoate (n-C16:0)  (cytosol)
   Genes: WP_000487685.1 or SA60_RS25000

170. Lysophospholipase L1 (2-acylglycerophosphoethanolamine, n-C16:1), EC 3.1.1.5
   1-Acyl-sn-glycero-3-phosphoethanolamine (n-C16:1) + H2O -> sn-Glycero-3-phosphoethanolamine + H+ + Hexadecenoate (n-C16:1)  (cytosol)
   Genes: SA60_RS25000 or WP_000487685.1

171. Lysophospholipase L1 (2-acylglycerophosphoethanolamine, n-C18:0), EC 3.1.1.5
   1-Acyl-sn-glycero-3-phosphoethanolamine (n-C18:0) + H2O -> sn-Glycero-3-phosphoethanolamine + H+ + octadecanoate (n-C18:0)  (cytosol)
   Genes: SA60_RS25000 or WP_000487685.1

172. Lysophospholipase L1 (2-acylglycerophosphoethanolamine, n-C18:1), EC 3.1.1.5
   1-Acyl-sn-glycero-3-phosphoethanolamine (n-C18:1) + H2O -> sn-Glycero-3-phosphoethanolamine + H+ + octadecenoate (n-C18:1)  (cytosol)
   Genes: SA60_RS25000 or WP_000487685.1

173. Lysophospholipase L1 (2-acylglycerophosphoglycerol, n-C12:0), EC 3.1.1.5
   1-Acyl-sn-glycero-3-phosphoglycerol (n-C12:0) + H2O -> laurate + Glycerophosphoglycerol + H+  (cytosol)
   Genes: WP_000487685.1 or SA60_RS25000

174. Glycerophosphodiester phosphodiesterase (Glycerophosphoglycerol), EC 3.1.4.46
   Glycerophosphoglycerol + H2O -> Glycerol 3-phosphate + Glycerol + H+  (cytosol)
   Genes: (WP_000073548.1 or WP_000858952.1 or SA60_RS12840) or SA60_RS14830

175. Lysophospholipase L1 (2-acylglycerophosphoglycerol, n-C14:0), EC 3.1.1.5
   1-Acyl-sn-glycero-3-phosphoglycerol (n-C14:0) + H2O -> Glycerophosphoglycerol + H+ + tetradecanoate (n-C14:0)  (cytosol)
   Genes: WP_000487685.1 or SA60_RS25000

176. Lysophospholipase L1 (2-acylglycerophosphoglycerol, n-C14:1), EC 3.1.1.5
   1-Acyl-sn-glycero-3-phosphoglycerol (n-C14:1) + H2O -> Glycerophosphoglycerol + H+ + tetradecenoate (n-C14:1)  (cytosol)
   Genes: SA60_RS25000 or WP_000487685.1

177. Lysophospholipase L1 (2-acylglycerophosphoglycerol, n-C16:0), EC 3.1.1.5
   1-Acyl-sn-glycero-3-phosphoglycerol (n-C16:0) + H2O -> Glycerophosphoglycerol + H+ + Hexadecanoate (n-C16:0)  (cytosol)
   Genes: WP_000487685.1 or SA60_RS25000

178. Lysophospholipase L1 (2-acylglycerophosphoglycerol, n-C16:1), EC 3.1.1.5
   1-Acyl-sn-glycero-3-phosphoglycerol (n-C16:1) + H2O -> Glycerophosphoglycerol + H+ + Hexadecenoate (n-C16:1)  (cytosol)
   Genes: SA60_RS25000 or WP_000487685.1

179. Lysophospholipase L1 (2-acylglycerophosphoglycerol, n-C18:0), EC 3.1.1.5
   1-Acyl-sn-glycero-3-phosphoglycerol (n-C18:0) + H2O -> Glycerophosphoglycerol + H+ + octadecanoate (n-C18:0)  (cytosol)
   Genes: WP_000487685.1 or SA60_RS25000

180. Lysophospholipase L1 (2-acylglycerophosphoglycerol, n-C18:1), EC 3.1.1.5
   1-Acyl-sn-glycero-3-phosphoglycerol (n-C18:1) + H2O -> Glycerophosphoglycerol + H+ + octadecenoate (n-C18:1)  (cytosol)
   Genes: SA60_RS25000 or WP_000487685.1

181. Lysophospholipase L2 (2-acylglycerophosphotidate, n-C12:0), EC 3.1.1.5
   2-dodecanoyl-sn-glycerol 3-phosphate + H2O -> laurate + Glycerol 3-phosphate + 2 H+  (cytosol)
   Genes: WP_000487685.1 or SA60_RS25000

182. Lysophospholipase L2 (2-acylglycerophosphotidate, n-C14:0), EC 3.1.1.5
   2-tetradecanoyl-sn-glycerol 3-phosphate + H2O -> Glycerol 3-phosphate + 2 H+ + tetradecanoate (n-C14:0)  (cytosol)
   Genes: WP_000487685.1 or SA60_RS25000

183. Lysophospholipase L2 (2-acylglycerophosphotidate, n-C14:1), EC 3.1.1.5
   2-tetradec-7-enoyl-sn-glycerol 3-phosphate + H2O -> Glycerol 3-phosphate + 2 H+ + tetradecenoate (n-C14:1)  (cytosol)
   Genes: SA60_RS25000 or WP_000487685.1

184. Lysophospholipase L2 (2-acylglycerophosphotidate, n-C16:0), EC 3.1.1.5
   2-hexadecanoyl-sn-glycerol 3-phosphate + H2O -> Glycerol 3-phosphate + 2 H+ + Hexadecanoate (n-C16:0)  (cytosol)
   Genes: SA60_RS25000 or WP_000487685.1

185. Lysophospholipase L2 (2-acylglycerophosphotidate, n-C16:1), EC 3.1.1.5
   2-hexadec-9-enoyl-sn-glycerol 3-phosphate + H2O -> Glycerol 3-phosphate + 2 H+ + Hexadecenoate (n-C16:1)  (cytosol)
   Genes: SA60_RS25000 or WP_000487685.1

186. Lysophospholipase L2 (2-acylglycerophosphotidate, n-C18:0), EC 3.1.1.5
   2-octadecanoyl-sn-glycerol 3-phosphate + H2O -> Glycerol 3-phosphate + 2 H+ + octadecanoate (n-C18:0)  (cytosol)
   Genes: WP_000487685.1 or SA60_RS25000

187. Lysophospholipase L2 (2-acylglycerophosphotidate, n-C18:1), EC 3.1.1.5
   2-octadec-11-enoyl-sn-glycerol 3-phosphate + H2O -> Glycerol 3-phosphate + 2 H+ + octadecenoate (n-C18:1)  (cytosol)
   Genes: WP_000487685.1 or SA60_RS25000

188. Lysophospholipase L2 (2-acylglycerophosphoethanolamine, n-C12:0), EC 3.1.1.5
   2-Acyl-sn-glycero-3-phosphoethanolamine (n-C12:0) + H2O -> laurate + sn-Glycero-3-phosphoethanolamine + H+  (cytosol)
   Genes: SA60_RS25000 or WP_000487685.1

189. Lysophospholipase L2 (2-acylglycerophosphoethanolamine, n-C14:0), EC 3.1.1.5
   2-Acyl-sn-glycero-3-phosphoethanolamine (n-C14:0) + H2O -> sn-Glycero-3-phosphoethanolamine + H+ + tetradecanoate (n-C14:0)  (cytosol)
   Genes: WP_000487685.1 or SA60_RS25000

190. Lysophospholipase L2 (2-acylglycerophosphoethanolamine, n-C14:1), EC 3.1.1.5
   2-Acyl-sn-glycero-3-phosphoethanolamine (n-C14:1) + H2O -> sn-Glycero-3-phosphoethanolamine + H+ + tetradecenoate (n-C14:1)  (cytosol)
   Genes: SA60_RS25000 or WP_000487685.1

191. Lysophospholipase L2 (2-acylglycerophosphoethanolamine, n-C16:0), EC 3.1.1.5
   2-Acyl-sn-glycero-3-phosphoethanolamine (n-C16:0) + H2O -> sn-Glycero-3-phosphoethanolamine + H+ + Hexadecanoate (n-C16:0)  (cytosol)
   Genes: WP_000487685.1 or SA60_RS25000

192. Lysophospholipase L2 (2-acylglycerophosphoethanolamine, n-C16:1), EC 3.1.1.5
   2-Acyl-sn-glycero-3-phosphoethanolamine (n-C16:1) + H2O -> sn-Glycero-3-phosphoethanolamine + H+ + Hexadecenoate (n-C16:1)  (cytosol)
   Genes: WP_000487685.1 or SA60_RS25000

193. Lysophospholipase L2 (2-acylglycerophosphoethanolamine, n-C18:0), EC 3.1.1.5
   2-Acyl-sn-glycero-3-phosphoethanolamine (n-C18:0) + H2O -> sn-Glycero-3-phosphoethanolamine + H+ + octadecanoate (n-C18:0)  (cytosol)
   Genes: WP_000487685.1 or SA60_RS25000

194. Lysophospholipase L2 (2-acylglycerophosphoethanolamine, n-C18:1), EC 3.1.1.5
   2-Acyl-sn-glycero-3-phosphoethanolamine (n-C18:1) + H2O -> sn-Glycero-3-phosphoethanolamine + H+ + octadecenoate (n-C18:1)  (cytosol)
   Genes: WP_000487685.1 or SA60_RS25000

195. Lysophospholipase L2 (2-acylglycerophosphoglycerol, n-C12:0), EC 3.1.1.5
   2-Acyl-sn-glycero-3-phosphoglycerol (n-C12:0) + H2O -> laurate + Glycerophosphoglycerol + H+  (cytosol)
   Genes: WP_000487685.1 or SA60_RS25000

196. Lysophospholipase L2 (2-acylglycerophosphoglycerol, n-C14:0), EC 3.1.1.5
   2-Acyl-sn-glycero-3-phosphoglycerol (n-C14:0) + H2O -> Glycerophosphoglycerol + H+ + tetradecanoate (n-C14:0)  (cytosol)
   Genes: SA60_RS25000 or WP_000487685.1

197. Lysophospholipase L2 (2-acylglycerophosphoglycerol, n-C14:1), EC 3.1.1.5
   2-Acyl-sn-glycero-3-phosphoglycerol (n-C14:1) + H2O -> Glycerophosphoglycerol + H+ + tetradecenoate (n-C14:1)  (cytosol)
   Genes: SA60_RS25000 or WP_000487685.1

198. Lysophospholipase L2 (2-acylglycerophosphoglycerol, n-C16:0), EC 3.1.1.5
   2-Acyl-sn-glycero-3-phosphoglycerol (n-C16:0) + H2O -> Glycerophosphoglycerol + H+ + Hexadecanoate (n-C16:0)  (cytosol)
   Genes: WP_000487685.1 or SA60_RS25000

199. Lysophospholipase L2 (2-acylglycerophosphoglycerol, n-C16:1), EC 3.1.1.5
   2-Acyl-sn-glycero-3-phosphoglycerol (n-C16:1) + H2O -> Glycerophosphoglycerol + H+ + Hexadecenoate (n-C16:1)  (cytosol)
   Genes: WP_000487685.1 or SA60_RS25000

200. Lysophospholipase L2 (2-acylglycerophosphoglycerol, n-C18:0), EC 3.1.1.5
   2-Acyl-sn-glycero-3-phosphoglycerol (n-C18:0) + H2O -> Glycerophosphoglycerol + H+ + octadecanoate (n-C18:0)  (cytosol)
   Genes: WP_000487685.1 or SA60_RS25000

201. Lysophospholipase L2 (2-acylglycerophosphoglycerol, n-C18:1), EC 3.1.1.5
   2-Acyl-sn-glycero-3-phosphoglycerol (n-C18:1) + H2O -> Glycerophosphoglycerol + H+ + octadecenoate (n-C18:1)  (cytosol)
   Genes: WP_000487685.1 or SA60_RS25000

202. Serine-phosphoethanolamine ethanolaminephosphohydrolase
   H2O + Serine phosphoethanolamine <-> O-phosphonatoethanaminium(1-) + H+ + L-serine  (cytosol)
   Genes: SA60_RS08130

203. Phosphoethanolamine Cytidyltransferase, EC 2.7.7.14
   CTP + O-phosphonatoethanaminium(1-) + H+ -> CDP-ethanolamine(1-) + Diphosphate  (cytosol)
   Genes: SA60_RS10180

204. Alkyl Acylglycerol Phosphoethanolamine Transferase
   1-alkyl 2-acylglycerol + CDP-ethanolamine(1-) + H+ -> 1-alkyl 2-acylglycerol 3-phosphoethanolamine + CMP + H2O  (cytosol)
   Genes: SA60_RS19520 or WP_000964138.1

205. S-Adenosyl-L-Methionine:Ethanolamine-Phosphate N-Methyltransferase, EC 2.1.1.103
   S-Adenosyl-L-methionine + O-phosphonatoethanaminium(1-) <-> N-methylethanolaminium phosphate(1-) + S-Adenosyl-L-homocysteine + H+  (cytosol)
   Genes: WP_000138962.1

206. CTP:N-methylethanolamine-phosphate cytidylyltransferase
   N-methylethanolaminium phosphate(1-) + CTP + H+ <-> CDP-N-methylethanolamine + Diphosphate  (cytosol)
   Genes: WP_000741640.1 or SA60_RS12550

Subsystem: Glycerophospholipid metabolism